One subsystem of 153 (SBRG/bigg_models), a genome-scale metabolic model of an organism or community that the file does not name: 10 reactions and 9 genes.

reaction | equation | compartment | EC | gene rule | PMID
Phosphoribosylpyrophosphate synthetase | ATP + alpha-D-Ribose 5-phosphate ⇌ 5-Phospho-alpha-D-ribose 1-diphosphate + H+ + AMP | cytosol | 2.7.6.1 | ETEC_1311 | -
ATP phosphoribosyltransferase | 5-Phospho-alpha-D-ribose 1-diphosphate + ATP → Diphosphate + 1-(5-Phosphoribosyl)-ATP | cytosol | 2.4.2.17 | ETEC_2163 | -
Phosphoribosyl-ATP pyrophosphatase | H2O + 1-(5-Phosphoribosyl)-ATP → 1-(5-Phosphoribosyl)-AMP + Diphosphate + H+ | cytosol | 3.6.1.31 | ETEC_2170 | -
Phosphoribosyl-AMP cyclohydrolase | H2O + 1-(5-Phosphoribosyl)-AMP → 1-(5-Phosphoribosyl)-5-[(5-phosphoribosylamino)methylideneamino]imidazole-4-carboxamide | cytosol | 3.5.4.19 | ETEC_2170 | -
1-(5-phosphoribosyl)-5-[(5-phosphoribosylamino)methylideneamino)imidazole-4-carboxamide isomerase | 1-(5-Phosphoribosyl)-5-[(5-phosphoribosylamino)methylideneamino]imidazole-4-carboxamide ⇌ 5-[(5-phospho-1-deoxyribulos-1-ylamino)methylideneamino]-1-(5-phosphoribosyl)imidazole-4-carboxamide | cytosol | 5.3.1.16 | ETEC_2168 | -
Imidazole-glycerol-3-phosphate synthase | L-Glutamine + 5-[(5-phospho-1-deoxyribulos-1-ylamino)methylideneamino]-1-(5-phosphoribosyl)imidazole-4-carboxamide → H+ + L-Glutamate + 5-Amino-1-(5-Phospho-D-ribosyl)imidazole-4-carboxamide + D-erythro-1-(Imidazol-4-yl)glycerol 3-phosphate | cytosol | 2.4.2.-, 4.1.3.-, 4.3.2. | ETEC_2167 and ETEC_2169 | -
Imidazoleglycerol-phosphate dehydratase | D-erythro-1-(Imidazol-4-yl)glycerol 3-phosphate → 3-(Imidazol-4-yl)-2-oxopropyl phosphate + H2O | cytosol | 4.2.1.19 | ETEC_2166 | -
Histidinol-phosphate transaminase | L-Glutamate + 3-(Imidazol-4-yl)-2-oxopropyl phosphate → 2-Oxoglutarate + L-Histidinol phosphate | cytosol | 2.6.1.9 | ETEC_2165 | -
Histidinol-phosphatase | L-Histidinol phosphate + H2O → Phosphate + L-Histidinol | cytosol | 3.1.3.15 | ETEC_2166 | -
Histidinol dehydrogenase | 2 Nicotinamide adenine dinucleotide + L-Histidinol + H2O → L-Histidine + 2 Nicotinamide adenine dinucleotide - reduced + 3 H+ | cytosol | 1.1.1.23 | ETEC_2164 | -

Subsystem: Histidine Metabolism